One subsystem of output_orthofinder_from_CFT073 (PaulineGHG/aucomana), a genome-scale metabolic model of an organism or community that the file does not name: 6 reactions and 7 genes.

- 2 D-alanine + ATP -> H+ + D-alanyl-D-alanine + phosphate + ADP in the cytosol. D-alanine--D-alanine ligase B, encoded by (EC042_0093) or (EC042_0413).
- L-glutamate <-> D-glutamate in the cytosol. Glutamate racemase, encoded by EC042_4342.
- UDP-N-acetyl-α-D-muramoyl-L-alanine + ATP + D-glutamate -> UDP-N-acetyl-α-D-muramoyl-L-alanyl-D-glutamate + phosphate + ADP + H+ in the cytosol. UDP-N-acetylmuramoylalanine--D-glutamate ligase, encoded by EC042_0089.
- UDP-N-acetyl-α-D-glucosamine + phosphoenolpyruvate -> UDP-N-acetyl-α-D-glucosamine-enolpyruvate + phosphate in the cytosol. UDP-N-acetylglucosamine 1-carboxyvinyltransferase, encoded by EC042_3479.
- H+ + NADPH + UDP-N-acetyl-α-D-glucosamine-enolpyruvate -> NADP+ + UDP-N-acetyl-α-D-muramate in the cytosol. UDP-N-acetylenolpyruvoylglucosamine reductase, encoded by EC042_4344.
- L-alanine + ATP + UDP-N-acetyl-α-D-muramate -> H+ + UDP-N-acetyl-α-D-muramoyl-L-alanine + phosphate + ADP in the cytosol. UDP-N-acetylmuramate--alanine ligase, encoded by EC042_0092.

Subsystem: UDP-N-acetylmuramoyl-pentapeptide biosynthesis II (lysine-containing)